Pathway: Folate transport and metabolism - Streptomyces sp. CdTB01
KEGG pathway scx04981
Organism: Streptomyces sp. CdTB01 (Prokaryotes > Bacteria > Actinomycetota > Streptomyces)
The steps and any description are KEGG's general ones. This genome's genes are matched to them by orthology.
Class: Organismal Systems > Digestive system

Genes
- AS200_26420: 5-formyltetrahydrofolate cyclo-ligase [K01934; EC 6.3.3.2]
- AS200_16125: serine hydroxymethyltransferase [K00600; EC 2.1.2.1]
- AS200_16670: serine hydroxymethyltransferase [K00600; EC 2.1.2.1]
- AS200_19560: serine hydroxymethyltransferase [K00600; EC 2.1.2.1]
- AS200_38870: serine hydroxymethyltransferase [K00600; EC 2.1.2.1]
- AS200_03710: thymidylate synthase [K00560; EC 2.1.1.45]
- AS200_11685: homocysteine S-methyltransferase [K00547; EC 2.1.1.10]
- AS200_35185: methionine synthase [K00548; EC 2.1.1.13]
